1778.15 (emmamglass/ProbioticsAndWomensHealth): Xylene degradation
Organism: Mycobacterium gordonae
10 reactions and 7 genes.
The model file names no subsystems; reactions are grouped by the subsystem or pathway that their identifiers have in BiGG, VMH, KEGG or MetaCyc, so a group may be only a fragment of its pathway.
Identifiers like mne:D174_13870 are KEGG genes, often of other species, which seem to stand in for this genome's matching genes.

- 4-Tolylcarbinol + NAD ⇌ p-Tolualdehyde + NADH + H+ in the cytosol. 4-Methylbenzyl alcohol:NAD+ oxidoreductase (EC 1.1.1.90), encoded by mne:D174_13870.
- 2-Methylbenzyl alcohol + NAD ⇌ o-Tolualdehyde + NADH + H+ in the cytosol. rxn03650 (EC 1.1.1.90), encoded by mne:D174_13870.
- 3-methylbenzylalcohol + NAD ⇌ m-Tolualdehyde + NADH + H+ in the cytosol. Benzyl alcohol dehydrogenase (EC 1.1.1.90), encoded by mne:D174_13870.
- Toluate + NADPH + O2 + H+ → 4-Methylcyclohexa-3,5-diene-1,2-cis-diol-1-carboxylic acid + NADP in the cytosol. rxn03603 (EC 1.14.12.-), encoded by msp:Mspyr1_48230 or mvq:MYVA_5336 or mcb:Mycch_0293.
- o-Toluate + NADH + O2 + H+ → 1,2-Dihydroxy-6-methylcyclohexa-3,5-dienecarboxylate + NAD in the cytosol. rxn03728 (EC 1.14.12.-), encoded by msp:Mspyr1_48230 or mvq:MYVA_5336 or mcb:Mycch_0293.
- NADH + O2 + H+ + Toluate → 4-Methylcyclohexa-3,5-diene-1,2-cis-diol-1-carboxylic acid + NAD in the cytosol. benzoate 1,2-dioxygenase (EC 1.14.12.-), encoded by msp:Mspyr1_48230 or mvq:MYVA_5336 or mcb:Mycch_0293.
- m-toluate + NADH + O2 + H+ → 1,2-Dihydroxy-3-methylcyclohexa-3,5-dienecarboxylate + NAD in the cytosol. benzoate 1,2-dioxygenase (EC 1.14.12.-), encoded by msp:Mspyr1_48230 or mvq:MYVA_5336 or mcb:Mycch_0293.
- O2 + 4-Methylcatechol → 2-Hydroxy-5-methyl-cis,cis-muconic semialdehyde + H+ in the cytosol. 4-Methylcatechol:oxygen 2,3-oxidoreductase(decyclizing) (EC 1.13.11.2), encoded by reu:Reut_B5807.
- 2-Hydroxy-5-methyl-cis,cis-muconic semialdehyde + H2O → 2-Hydroxy-cis-hex-2,4-dienoate + Formate + H+ in the cytosol. 2-Hydroxy-5-methyl-cis,cis-muconic-semialdehyde formylhydrolase (EC 3.7.1.9), encoded by fla:SY85_23985 or mir:OCQ_07550.
- 3-Methylcatechol + O2 → 2-Hydroxy-6-oxo-hept-2,4-dienoate + H+ in the cytosol. 3-Methylcatechol:oxygen 2,3-oxidoreductase(decyclizing) (EC 1.13.11.2), encoded by reu:Reut_B5807.

Genes: mne:D174_13870, fla:SY85_23985, mir:OCQ_07550, msp:Mspyr1_48230, mvq:MYVA_5336, mcb:Mycch_0293, reu:Reut_B5807